Peptidoglycan biosynthesis in Limosilactobacillus mucosae
Subsystem of Lactobacillus mucosae strain KHPX11 (Tjmoutinho/Lactobacillus), a genome-scale metabolic model of Limosilactobacillus mucosae. It holds 7 reactions and 5 genes.
The model file names no subsystems; reactions are grouped by the subsystem or pathway that their identifiers have in BiGG, VMH, KEGG or MetaCyc, so a group may be only a fragment of its pathway.

1. UDP-N-acetylmuramoyl-L-alanyl-D-glutamate:L-lysine gamma-ligase (ADP-forming), EC 6.3.2.7
   ATP + L-Lysine + UDP-N-acetylmuramoyl-L-alanyl-D-glutamate <=> ADP + Phosphate + H+ + UDP-N-acetylmuramoyl-L-alanyl-D-glutamyl-L-lysine  (cytosol)
   Genes: 97478_._21_._peg_._495

2. Undecaprenyl-diphosphate phosphohydrolase, EC 3.6.1.27
   H2O + Bactoprenyl diphosphate => Phosphate + 2 H+ + Undecaprenylphosphate  (cytosol)
   Genes: 97478_._21_._peg_._1170

3. UDPMurAc(oyl-L-Ala-D-gamma-Glu-L-Lys-D-Ala-D-Ala):undecaprenyl-phosphate phospho-N-acetylmuramoyl-pentapeptide-transferase, EC 2.7.8.13
   Undecaprenylphosphate + UDPMurAc(oyl-L-Ala-D-gamma-Glu-L-Lys-D-Ala-D-Ala) <=> UMP + MurAc(oyl-L-Ala-D-gamma-Glu-L-Lys-D-Ala-D-Ala)-diphospho- undecaprenol  (cytosol)
   Genes: 97478_._21_._peg_._607

4. UDP-N-acetylmuramoyl-L-alanyl-gamma-D-glutamyl-meso-2,6-diaminopimeloyl-D-alanyl-D-alanine:undecaprenyl-phosphate phospho-N-acetylmuramoyl-pentapeptide-transferase, EC 2.7.8.13
   Undecaprenylphosphate + UDP-N-acetylmuramoyl-L-alanyl-D-glutamyl-6-carboxy-L-lysyl-D-alanyl- D-alanine <=> UMP + Undecaprenyl-diphospho-N-acetylmuramoyl-L-alanyl-D-glutamyl-meso-2-6-diaminopimeloyl-D-alanyl-D-alanine  (cytosol)
   Genes: 97478_._21_._peg_._607

5. UDP-N-acetyl-D-glucosamine:undecaprenyl-diphospho-N-acetylmuramoyl-L-alanyl-gamma-D-glutamyl-meso-2,6-diaminopimeloyl-D-alanyl-D-alanine 4-beta-N-acetylglucosaminlytransferase, EC 2.4.1.227
   UDP-N-acetylglucosamine + Undecaprenyl-diphospho-N-acetylmuramoyl-L-alanyl-D-glutamyl-meso-2-6-diaminopimeloyl-D-alanyl-D-alanine <=> UDP + Undecaprenyl-diphospho-N-acetylmuramoyl--N-acetylglucosamine-L-ala-D-glu-meso-2-6-diaminopimeloyl-D-ala-D-ala  (cytosol)
   Genes: 97478_._21_._peg_._609

6. UDP-N-acetyl-D-glucosamine:N-acetyl-alpha-D-muramyl(oyl-L-Ala-gamma-D-Glu-L-Lys-D-Ala-D-Ala)-diphosphoundecaprenol 4-beta-N-acetylglucosaminlytransferase, EC 2.4.1.227
   UDP-N-acetylglucosamine + MurAc(oyl-L-Ala-D-gamma-Glu-L-Lys-D-Ala-D-Ala)-diphospho- undecaprenol <=> UDP + Undecaprenyl-diphospho-N-acetylmuramoyl-(N-acetylglucosamine)-L-alanyl-gamma-D-glutamyl-L-lysyl-D-alanyl-D-alanine  (cytosol)
   Genes: 97478_._21_._peg_._609

7. Undecaprenyl-diphospho-N-acetylmuramoyl-(N-acetylglucosamine)-L-alanyl-gamma-D-glutamyl-L-lysyl-D-alanyl-D-alanine:ammonia ligase (ADP-forming), EC 6.3.5.-
   ATP + NH3 + Undecaprenyl-diphospho-N-acetylmuramoyl-(N-acetylglucosamine)-L-alanyl-gamma-D-glutamyl-L-lysyl-D-alanyl-D-alanine => ADP + Phosphate + H+ + Undecaprenyl-diphospho-N-acetylmuramoyl-(N-acetylglucosamine)-L-alanyl-D-isoglutaminyl-L-lysyl-D-alanyl-D-alanine  (cytosol)
   Genes: 97478_._21_._peg_._502